Organism: Escherichia coli
Category: Metabolite Pathway / Metabolic

Reactions and transport
1. Dihydroxyacetone phosphate + Hydrogen Ion + NADPH => NADP + Glycerol 3-phosphate; catalyst: glycerol-3-phosphate dehydrogenase (aerobic) (gpsA); EC 1.1.1.94
2. Acyl carrier protein (acpP) + Glycerol 3-phosphate => Acyl carrier protein (acpP) + LPA(18:1(9Z)/0:0); catalyst: Glycerol-3-phosphate acyltransferase (plsB)
3. LPA(18:1(9Z)/0:0) + Stearoyl-CoA => Coenzyme A + DG(19:1(9Z)/18:1(9Z)/0:0); catalyst: 1-acyl-sn-glycerol-3-phosphate acyltransferase (plsC)
4. Cytidine triphosphate + Hydrogen Ion + DG(19:1(9Z)/18:1(9Z)/0:0) => CDP-DG(19:1(9Z)/18:1(9Z)) + Pyrophosphate; catalyst: Phosphatidate cytidylyltransferase (cdsA)
5. CDP-DG(19:1(9Z)/18:1(9Z)) + Glycerol 3-phosphate => Cytidine monophosphate + Hydrogen Ion + PGP(18:1(9Z)/18:1(9Z)); catalyst: CDP-diacylglycerol--glycerol-3-phosphate 3-phosphatidyltransferase (pgsA)
6. CDP-DG(19:1(9Z)/18:1(9Z)) + L-Serine => Cytidine monophosphate + Hydrogen Ion + PS(19:iso/18:1(9Z)); catalyst: CDP-diacylglycerol--serine O-phosphatidyltransferase (pssA)
7. Acyl carrier protein (acpP) + LPA(18:1(9Z)/0:0) => Acyl carrier protein (acpP) + DG(19:1(9Z)/18:1(9Z)/0:0); catalyst: 1-acyl-sn-glycerol-3-phosphate acyltransferase (plsC)
8. Octadecenoyl-CoA (N-C18:1CoA) + Glycerol 3-phosphate => Coenzyme A + LPA(18:1(9Z)/0:0); catalyst: Glycerol-3-phosphate acyltransferase (plsB)
9. Hydrogen Ion + PS(17:0/17:0) => PE(17:0cycw7c/17:0cycw7c) + Carbon dioxide; catalyst: Phosphatidylserine decarboxylase proenzyme (psd)
10. Water + PGP(18:0/18:0) => PG(16:1(9Z)/18:1(9Z)) + Phosphate; catalyst: phosphatidylglycerophosphatase (pgpB, pgpA)
11. PE(17:0cycw7c/17:0cycw7c) + PG(16:1(9Z)/18:1(9Z)) => CL(16:1(9Z)/17:0cycw7c/18:1(9Z)/17:0cycw7c) + Ethanolamine; catalyst: cardiolipin synthase c (clsC)

Linked pathways
glycolysis and pyruvate dehydrogenase (SMP00807)

Proteins
1-acyl-sn-glycerol-3-phosphate acyltransferase (plsC, P26647); Glycerol-3-phosphate dehydrogenase [NAD(P)+] (gpsA, P0A6S7); Phosphatidylglycerophosphatase A (pgpA, P18200); CDP-diacylglycerol--serine O-phosphatidyltransferase (pssA, P23830); Acyl carrier protein (acpP, P0A6A8); Glycerol-3-phosphate acyltransferase (plsB, P0A7A7); CDP-diacylglycerol--glycerol-3-phosphate 3-phosphatidyltransferase (pgsA, P0ABF8); cardiolipin synthase c (clsC, P75919); Phosphatidate cytidylyltransferase (cdsA, P0ABG1); Phosphatidylserine decarboxylase proenzyme (psd, P0A8K1); Phosphatidylglycerophosphatase B (pgpB, P0A924)

Metabolites
CDP-DG(19:1(9Z)/18:1(9Z)); CL(16:1(9Z)/17:0cycw7c/18:1(9Z)/17:0cycw7c); Carbon dioxide; Coenzyme A; Cytidine monophosphate; Cytidine triphosphate; DG(19:1(9Z)/18:1(9Z)/0:0); Dihydroxyacetone phosphate; Ethanolamine; Glycerol 3-phosphate; Hydrogen Ion; L-Serine; LPA(18:1(9Z)/0:0); NADP; NADPH; Octadecenoyl-CoA (N-C18:1CoA); PE(17:0cycw7c/17:0cycw7c); PG(16:1(9Z)/18:1(9Z)); PGP(18:0/18:0); PGP(18:1(9Z)/18:1(9Z)); PS(17:0/17:0); PS(19:iso/18:1(9Z)); Phosphate; Pyrophosphate; Stearoyl-CoA; Water

Description
Phospholipids are membrane components in E. coli. The major phospholipids of E. coli are phosphatidylethanolamine, phosphatidylglycerol, and cardiolipin. All phospholipids contain sn-glycerol-3-phosphate esterified with fatty acids at the sn-1 and sn-2 positions. The reaction starts from a glycerone phosphate (dihydroxyacetone phosphate) produced in glycolysis. The glycerone phosphate is transformed into an sn-glycerol 3-phosphate (glycerol 3 phosphate) by NADPH-driven glycerol-3-phosphate dehydrogenase. sn-Glycerol 3-phosphate is transformed to a 1-acyl-sn-glycerol 3-phosphate (lysophosphatidic acid). This can be achieved by an sn-glycerol-3-phosphate acyltransferase that interacts either with a long-chain acyl-CoA or with an acyl-[acp]. The 1-acyl-sn-glycerol 3-phosphate is transformed into a 1,2-diacyl-sn-glycerol 3-phosphate (phosphatidic acid) through a 1-acylglycerol-3-phosphate O-acyltransferase. This compound is then converted into a CPD-diacylglycerol through a CTP phosphatidate cytididyltransferase. CPD-diacylglycerol can be transformed either into an L-1-phosphatidylserine or an L-1-phosphatidylglycerol-phosphate through a phosphatidylserine synthase or a phosphatidylglycerophosphate synthase, respectively. The L-1-phosphatidylserine transforms into L-1-phosphatidylethanolamine through a phosphatidylserine decarboxylase. On the other hand, L-1-phosphatidylglycerol-phosphate gets transformed into an L-1-phosphatidyl-glycerol through a phosphatidylglycerophosphatase. These 2 products combine to produce a cardiolipin and an ethanolamine. The L-1 phosphatidyl-glycerol can also interact with cardiolipin synthase resulting in a glycerol and a cardiolipin.

References
PMID 26443744, PMID 8041620, PMID 9278503, PMID 16738553, PMID 10074094, PMID 6251087, PMID 6997313, PMID 1557036, PMID 2995358, PMID 2002065, PMID 9205837, PMID 3042771, PMID 7610040, PMID 3003065, PMID 8195097, PMID 9097040, PMID 2846511, PMID 8940025

Pathway: Phospholipid Biosynthesis CL(16:1(9Z)/17:0cycw7/18:1(9Z)/17:0cycw7) (SMP0001582, PW001567)